palmitoleate biosynthesis I (from (5Z)-dodec-5-enoate) in an organism or community that the file does not name
Subsystem of SGB_006 (petemeng/metagenomics-best-practices), a genome-scale metabolic model of an organism or community that the file does not name. It holds 81 reactions and 17 genes.

1. Dodecanoyl-[acyl-carrier protein]:malonyl-CoA C-acyltransferase(decarboxylating, oxoacyl- and enoyl-reducing) (rxn05324_c0), EC 2.3.1.85, 2.3.1.86
   H+ + NADH + (2E)-Dodecenoyl-[acp] -> NAD + Dodecanoyl-ACP  (cytosol)
   Genes: SGB_006__k141_14574_10 or SGB_006__k141_26827_2 or SGB_006__k141_30010_7 or SGB_006__k141_45418_13 or SGB_006__k141_46508_5
   KEGG R04724; MetaNetX MNXR109080

2. dodecanoyl-[acyl-carrier-protein]:malonyl-[acyl-carrier-protein] C-acyltransferase (decarboxylating) (rxn05345_c0), EC 2.3.1.179, 2.3.1.41
   H+ + Dodecanoyl-ACP + Malonyl-acyl-carrierprotein- -> CO2 + 3-oxotetradecanoyl-acp + ACP  (cytosol)
   Genes: SGB_006__k141_13347_2 or SGB_006__k141_14574_10 or SGB_006__k141_26827_2 or SGB_006__k141_29131_1 or SGB_006__k141_30010_7 or SGB_006__k141_38698_2 or SGB_006__k141_39904_1 or SGB_006__k141_45418_13 or SGB_006__k141_46508_5 or SGB_006__k141_48981_3
   KEGG R04726; MetaNetX MNXR109082

3. (3R)-3-Hydroxytetradecanoyl-[acyl-carrier-protein]:NADP+ oxidoreductase (rxn05342_c0), EC 2.3.1.85, 2.3.1.86
   NADP + HMA <-> H+ + NADPH + 3-oxotetradecanoyl-acp  (cytosol)
   Genes: SGB_006__k141_14574_10 or SGB_006__k141_26827_2 or SGB_006__k141_29131_2 or SGB_006__k141_30010_7 or SGB_006__k141_45418_13 or SGB_006__k141_46508_5 or SGB_006__k141_48981_1
   KEGG R04566; MetaNetX MNXR94944

4. Dodecanoyl-[acyl-carrier-protein] hydrolase (rxn06556_c0), EC 3.1.2.21
   H2O + Dodecanoyl-ACP -> H+ + ACP + ddca  (cytosol)
   Genes: SGB_006__k141_6184_4 or SGB_006__k141_8235_1
   KEGG R04014; MetaNetX MNXR108591

5. (3R)-3-Hydroxybutanoyl-[acyl-carrier-protein] hydro-lyase (rxn05329_c0), EC 4.2.1.59
   (R)-3-Hydroxybutanoyl-[acyl-carrier protein] -> H2O + But-2-enoyl-[acyl-carrier protein]  (cytosol)
   Genes: SGB_006__k141_27592_3 or SGB_006__k141_45597_4 or SGB_006__k141_5325_1
   KEGG R04428; MetaNetX MNXR94886

6. Butyryl-[acyl-carrier protein]:malonyl-CoA C-acyltransferase(decarboxylating, oxoacyl- and enoyl-reducing) (rxn05322_c0), EC 2.3.1.85, 2.3.1.86
   H+ + NADH + But-2-enoyl-[acyl-carrier protein] -> NAD + Butyryl-ACP  (cytosol)
   Genes: SGB_006__k141_14574_10 or SGB_006__k141_26827_2 or SGB_006__k141_30010_7 or SGB_006__k141_45418_13 or SGB_006__k141_46508_5
   KEGG R04429; MetaNetX MNXR108883

7. butyryl-[acyl-carrier protein]:malonyl-[acyl-carrier-protein] C-acyltransferase (decarboxylating) (rxn05346_c0), EC 2.3.1.179, 2.3.1.41
   H+ + Butyryl-ACP + Malonyl-acyl-carrierprotein- -> CO2 + 3-Oxohexanoyl-[acp] + ACP  (cytosol)
   Genes: SGB_006__k141_13347_2 or SGB_006__k141_14574_10 or SGB_006__k141_26827_2 or SGB_006__k141_29131_1 or SGB_006__k141_30010_7 or SGB_006__k141_38698_2 or SGB_006__k141_39904_1 or SGB_006__k141_45418_13 or SGB_006__k141_46508_5 or SGB_006__k141_48981_3
   KEGG R04952; MetaNetX MNXR109245

8. (3R)-3-Hydroxyhexanoyl-[acyl-carrier-protein]:NADP+ oxidoreductase (rxn05337_c0), EC 2.3.1.85, 2.3.1.86
   NADP + D-3-Hydroxyhexanoyl-[acp] <-> H+ + NADPH + 3-Oxohexanoyl-[acp]  (cytosol)
   Genes: SGB_006__k141_14574_10 or SGB_006__k141_26827_2 or SGB_006__k141_29131_2 or SGB_006__k141_30010_7 or SGB_006__k141_45418_13 or SGB_006__k141_46508_5 or SGB_006__k141_48981_1
   KEGG R04953; MetaNetX MNXR94952

9. 3-hydroxyacyl-[acyl-carrier-protein] dehydratase (n-C4:0) (rxn07981_c0), EC 4.2.1.59
   (R)-3-Hydroxyacyl-[acyl-carrier protein] <-> H2O + But-2-enoyl-[acyl-carrier protein]  (cytosol)
   Genes: SGB_006__k141_27592_3 or SGB_006__k141_45597_4 or SGB_006__k141_5325_1

10. (3R)-3-Hydroxybutanoyl-[acyl-carrier-protein] hydro-lyase (rxn05330_c0), EC 2.3.1.85, 2.3.1.86
   D-3-Hydroxyhexanoyl-[acp] <-> H2O + (2E)-Hexenoyl-[acp]  (cytosol)
   Genes: SGB_006__k141_14574_10 or SGB_006__k141_26827_2 or SGB_006__k141_27592_3 or SGB_006__k141_30010_7 or SGB_006__k141_45418_13 or SGB_006__k141_45597_4 or SGB_006__k141_46508_5 or SGB_006__k141_5325_1
   KEGG R04954; MetaNetX MNXR94887

11. Hexanoyl-[acyl-carrier protein]:malonyl-CoA C-acyltransferase(decarboxylating, oxoacyl- and enoyl-reducing) (rxn05326_c0), EC 2.3.1.85, 2.3.1.86
   H+ + NADH + (2E)-Hexenoyl-[acp] -> NAD + Hexanoyl-ACP  (cytosol)
   Genes: SGB_006__k141_14574_10 or SGB_006__k141_26827_2 or SGB_006__k141_30010_7 or SGB_006__k141_45418_13 or SGB_006__k141_46508_5
   KEGG R04955; MetaNetX MNXR109246

12. hexanoyl-[acyl-carrier protein]:malonyl-[acyl-carrier-protein] C-acyltransferase (decarboxylating) (rxn05350_c0), EC 2.3.1.179, 2.3.1.41
   H+ + Hexanoyl-ACP + Malonyl-acyl-carrierprotein- -> CO2 + 3-oxooctanoyl-acp + ACP  (cytosol)
   Genes: SGB_006__k141_13347_2 or SGB_006__k141_14574_10 or SGB_006__k141_26827_2 or SGB_006__k141_29131_1 or SGB_006__k141_30010_7 or SGB_006__k141_38698_2 or SGB_006__k141_39904_1 or SGB_006__k141_45418_13 or SGB_006__k141_46508_5 or SGB_006__k141_48981_3
   KEGG R04957; MetaNetX MNXR109248

13. (3R)-3-Hydroxyoctanoyl-[acyl-carrier-protein]:NADP+ oxidoreductase (rxn05341_c0), EC 2.3.1.85, 2.3.1.86
   NADP + (R)-3-Hydroxyoctanoyl-[acyl-carrier protein] <-> H+ + NADPH + 3-oxooctanoyl-acp  (cytosol)
   Genes: SGB_006__k141_14574_10 or SGB_006__k141_26827_2 or SGB_006__k141_29131_2 or SGB_006__k141_30010_7 or SGB_006__k141_45418_13 or SGB_006__k141_46508_5 or SGB_006__k141_48981_1
   KEGG R04536; MetaNetX MNXR94953

14. (3R)-3-Hydroxypalmitoyl-[acyl-carrier-protein] hydro-lyase (rxn05332_c0), EC 2.3.1.85, 2.3.1.86
   R-3-hydroxypalmitoyl-acyl-carrierprotein- <-> H2O + (2E)-Hexadecenoyl-[acp]  (cytosol)
   Genes: SGB_006__k141_14574_10 or SGB_006__k141_26827_2 or SGB_006__k141_27592_3 or SGB_006__k141_30010_7 or SGB_006__k141_45418_13 or SGB_006__k141_45597_4 or SGB_006__k141_46508_5 or SGB_006__k141_5325_1
   KEGG R04544; MetaNetX MNXR94881

15. Hexadecanoyl-[acyl-carrier protein]:malonyl-CoA C-acyltransferase(decarboxylating, oxoacyl- and enoyl-reducing) (rxn05328_c0), EC 2.3.1.85, 2.3.1.86
   H+ + NADH + (2E)-Hexadecenoyl-[acp] -> NAD + hexadecanoyl-acp  (cytosol)
   Genes: SGB_006__k141_14574_10 or SGB_006__k141_26827_2 or SGB_006__k141_30010_7 or SGB_006__k141_45418_13 or SGB_006__k141_46508_5
   KEGG R04969; MetaNetX MNXR109258

16. trans hexadecenoyl-[acp] reductase (rxn08392_c0), EC 1.3.1.9
   H+ + NADH + (2E)-Hexadecenoyl-[acp] -> NAD + Palmitoyl-ACP  (cytosol)

17. 3-oxoacyl-[acyl-carrier-protein] synthase (n-C18:0) (rxn08001_c0), EC 2.3.1.179, 2.3.1.41
   H+ + Malonyl-acyl-carrierprotein- + Palmitoyl-ACP -> CO2 + ACP + 3-Oxooctadecanoyl-[acyl-carrier protein]  (cytosol)
   Genes: SGB_006__k141_29131_1 or SGB_006__k141_39904_1 or SGB_006__k141_48981_3

18. 3-oxoacyl-[acyl-carrier-protein] reductase (n-C18:0) (rxn07992_c0), EC 1.1.1.100
   H+ + NADPH + 3-Oxooctadecanoyl-[acyl-carrier protein] <-> NADP + R-3-Hydroxyoctadecanoyl-acyl-carrierprotein-  (cytosol)
   Genes: SGB_006__k141_29131_2 or SGB_006__k141_48981_1

19. 3-hydroxyacyl-[acyl-carrier-protein] dehydratase (n-C18:0) (rxn07979_c0), EC 4.2.1.59
   R-3-Hydroxyoctadecanoyl-acyl-carrierprotein- -> H2O + trans-octadec-2-enoyl-[acyl-carrier protein]  (cytosol)
   Genes: SGB_006__k141_27592_3 or SGB_006__k141_45597_4 or SGB_006__k141_5325_1
   KEGG R07764; MetaNetX MNXR94883

20. (3R)-3-Hydroxybutanoyl-[acyl-carrier-protein] hydro-lyase (rxn05334_c0), EC 2.3.1.85, 2.3.1.86
   (R)-3-Hydroxyoctanoyl-[acyl-carrier protein] -> H2O + (2E)-Octenoyl-[acp]  (cytosol)
   Genes: SGB_006__k141_14574_10 or SGB_006__k141_26827_2 or SGB_006__k141_27592_3 or SGB_006__k141_30010_7 or SGB_006__k141_45418_13 or SGB_006__k141_45597_4 or SGB_006__k141_46508_5 or SGB_006__k141_5325_1
   KEGG R04537; MetaNetX MNXR94888

21. Octanoyl-[acyl-carrier protein]:malonyl-CoA C-acyltransferase(decarboxylating, oxoacyl- and enoyl-reducing) (rxn05325_c0), EC 2.3.1.85, 2.3.1.86
   H+ + NADH + (2E)-Octenoyl-[acp] -> NAD + Octanoyl-ACP  (cytosol)
   Genes: SGB_006__k141_14574_10 or SGB_006__k141_26827_2 or SGB_006__k141_30010_7 or SGB_006__k141_45418_13 or SGB_006__k141_46508_5
   KEGG R04958; MetaNetX MNXR109249

22. Octanoyl-[acyl-carrier protein]:malonyl-[acyl-carrier-protein] C-acyltransferase (decarboxylating) (rxn05343_c0), EC 2.3.1.179, 2.3.1.41
   H+ + Octanoyl-ACP + Malonyl-acyl-carrierprotein- -> CO2 + 3-oxodecanoyl-acp + ACP  (cytosol)
   Genes: SGB_006__k141_13347_2 or SGB_006__k141_14574_10 or SGB_006__k141_26827_2 or SGB_006__k141_29131_1 or SGB_006__k141_30010_7 or SGB_006__k141_38698_2 or SGB_006__k141_39904_1 or SGB_006__k141_45418_13 or SGB_006__k141_46508_5 or SGB_006__k141_48981_3
   KEGG R04960; MetaNetX MNXR109251

23. (3R)-3-Hydroxydecanoyl-[acyl-carrier-protein]:NADP+ oxidoreductase (rxn05338_c0), EC 2.3.1.85, 2.3.1.86
   H+ + NADPH + 3-oxodecanoyl-acp -> NADP + (R)-3-Hydroxydecanoyl-[acyl-carrier protein]  (cytosol)
   Genes: SGB_006__k141_14574_10 or SGB_006__k141_26827_2 or SGB_006__k141_29131_2 or SGB_006__k141_30010_7 or SGB_006__k141_45418_13 or SGB_006__k141_46508_5 or SGB_006__k141_48981_1
   KEGG R04534; MetaNetX MNXR94941

24. (3R)-3-Hydroxybutanoyl-[acyl-carrier-protein] hydro-lyase (rxn05333_c0), EC 2.3.1.85, 2.3.1.86
   (R)-3-Hydroxydecanoyl-[acyl-carrier protein] <-> H2O + (2E)-Decenoyl-[acp]  (cytosol)
   Genes: SGB_006__k141_14574_10 or SGB_006__k141_26827_2 or SGB_006__k141_27592_3 or SGB_006__k141_30010_7 or SGB_006__k141_45418_13 or SGB_006__k141_45597_4 or SGB_006__k141_46508_5 or SGB_006__k141_5325_1
   KEGG R04535; MetaNetX MNXR94876

25. Decanoyl-[acyl-carrier protein]:malonyl-CoA C-acyltransferase(decarboxylating, oxoacyl- and enoyl-reducing) (rxn05327_c0), EC 2.3.1.85, 2.3.1.86
   H+ + NADH + (2E)-Decenoyl-[acp] -> NAD + Decanoyl-ACP  (cytosol)
   Genes: SGB_006__k141_14574_10 or SGB_006__k141_26827_2 or SGB_006__k141_30010_7 or SGB_006__k141_45418_13 or SGB_006__k141_46508_5
   KEGG R04961; MetaNetX MNXR109252

26. Decanoyl-[acyl-carrier protein]:malonyl-[acyl-carrier-protein] C-acyltransferase (decarboxylating) (rxn05348_c0), EC 2.3.1.179, 2.3.1.41
   H+ + Decanoyl-ACP + Malonyl-acyl-carrierprotein- -> CO2 + 3-oxododecanoyl-acp + ACP  (cytosol)
   Genes: SGB_006__k141_13347_2 or SGB_006__k141_14574_10 or SGB_006__k141_26827_2 or SGB_006__k141_29131_1 or SGB_006__k141_30010_7 or SGB_006__k141_38698_2 or SGB_006__k141_39904_1 or SGB_006__k141_45418_13 or SGB_006__k141_46508_5 or SGB_006__k141_48981_3
   KEGG R04963; MetaNetX MNXR109254

27. (3R)-3-Hydroxydodecanoyl-[acyl-carrier-protein]:NADP+ oxidoreductase (rxn05340_c0), EC 2.3.1.85, 2.3.1.86
   NADP + D-3-Hydroxydodecanoyl-[acp] <-> H+ + NADPH + 3-oxododecanoyl-acp  (cytosol)
   Genes: SGB_006__k141_14574_10 or SGB_006__k141_26827_2 or SGB_006__k141_29131_2 or SGB_006__k141_30010_7 or SGB_006__k141_45418_13 or SGB_006__k141_46508_5 or SGB_006__k141_48981_1
   KEGG R04964; MetaNetX MNXR94942

28. fatty-acyl-ACP hydrolase (rxn08433_c0), EC 3.1.2.14
   H2O + Decanoyl-ACP -> H+ + ACP + Decanoate  (cytosol)
   KEGG R08158; MetaNetX MNXR111735

29. fatty-acyl-ACP hydrolase (rxn08438_c0), EC 3.1.2.14
   H2O + Octanoyl-ACP -> H+ + ACP + octanoate  (cytosol)
   KEGG R08157; MetaNetX MNXR111734

30. (3R)-3-Hydroxypalmitoyl-[acyl-carrier-protein] hydro-lyase (rxn05335_c0), EC 2.3.1.85, 2.3.1.86
   HMA <-> H2O + (2E)-Tetradecenoyl-[acp]  (cytosol)
   Genes: SGB_006__k141_14574_10 or SGB_006__k141_26827_2 or SGB_006__k141_27592_3 or SGB_006__k141_30010_7 or SGB_006__k141_45418_13 or SGB_006__k141_45597_4 or SGB_006__k141_46508_5 or SGB_006__k141_5325_1
   KEGG R04568; MetaNetX MNXR94879

31. Tetradecanoyl-[acyl-carrier protein]:malonyl-CoA C-acyltransferase(decarboxylating, oxoacyl- and enoyl-reducing) (rxn05323_c0), EC 2.3.1.85, 2.3.1.86
   H+ + NADH + (2E)-Tetradecenoyl-[acp] -> NAD + Myristoyl-ACP  (cytosol)
   Genes: SGB_006__k141_14574_10 or SGB_006__k141_26827_2 or SGB_006__k141_30010_7 or SGB_006__k141_45418_13 or SGB_006__k141_46508_5
   KEGG R04966; MetaNetX MNXR109255

32. Tetradecanoyl-[acyl-carrier protein]:malonyl-[acyl-carrier-protein] C-acyltransferase (decarboxylating) (rxn05344_c0), EC 2.3.1.179, 2.3.1.41
   H+ + Myristoyl-ACP + Malonyl-acyl-carrierprotein- -> CO2 + 3-oxohexadecanoyl-acp + ACP  (cytosol)
   Genes: SGB_006__k141_13347_2 or SGB_006__k141_14574_10 or SGB_006__k141_26827_2 or SGB_006__k141_29131_1 or SGB_006__k141_30010_7 or SGB_006__k141_38698_2 or SGB_006__k141_39904_1 or SGB_006__k141_45418_13 or SGB_006__k141_46508_5 or SGB_006__k141_48981_3
   KEGG R04968; MetaNetX MNXR109257

33. (3R)-3-Hydroxypalmitoyl-[acyl-carrier-protein]:NADP+ oxidoreductase (rxn05336_c0), EC 2.3.1.85, 2.3.1.86
   NADP + R-3-hydroxypalmitoyl-acyl-carrierprotein- <-> H+ + NADPH + 3-oxohexadecanoyl-acp  (cytosol)
   Genes: SGB_006__k141_14574_10 or SGB_006__k141_26827_2 or SGB_006__k141_29131_2 or SGB_006__k141_30010_7 or SGB_006__k141_45418_13 or SGB_006__k141_46508_5 or SGB_006__k141_48981_1
   KEGG R04543; MetaNetX MNXR94946

34. fatty-acyl-ACP hydrolase (rxn08434_c0), EC 3.1.2.14
   H2O + Myristoyl-ACP -> H+ + ACP + Myristic acid  (cytosol)
   KEGG R08159; MetaNetX MNXR111736

35. (3R)-3-Hydroxybutanoyl-[acyl-carrier protein]:NADP+ oxidoreductase (rxn05339_c0), EC 2.3.1.85, 2.3.1.86
   NADP + (R)-3-Hydroxybutanoyl-[acyl-carrier protein] <-> H+ + NADPH + Acetoacetyl-ACP  (cytosol)
   Genes: SGB_006__k141_14574_10 or SGB_006__k141_26827_2 or SGB_006__k141_29131_2 or SGB_006__k141_30010_7 or SGB_006__k141_45418_13 or SGB_006__k141_46508_5 or SGB_006__k141_48981_1
   KEGG R04533; MetaNetX MNXR94951

36. Acyl-[acyl-carrier-protein]:malonyl-[acyl-carrier-protein] C-acyltransferase (decarboxylating) (rxn05347_c0), EC 2.3.1.179, 2.3.1.41
   H+ + Malonyl-acyl-carrierprotein- + Acetyl-ACP -> CO2 + Acetoacetyl-ACP + ACP  (cytosol)
   Genes: SGB_006__k141_13347_2 or SGB_006__k141_14574_10 or SGB_006__k141_26827_2 or SGB_006__k141_29131_1 or SGB_006__k141_30010_7 or SGB_006__k141_38698_2 or SGB_006__k141_39904_1 or SGB_006__k141_45418_13 or SGB_006__k141_46508_5 or SGB_006__k141_48981_3
   KEGG R04355; MetaNetX MNXR100912

37. 4-methyl-3-oxo-hexanoyl-ACP:NADP+ oxidoreductase (rxn05360_c0), EC 1.1.1.100
   H+ + NADPH + 4-methyl-3-oxo-hexanoyl-ACP <-> NADP + 4-methyl-3-hydroxy-hexanoyl-ACP  (cytosol)
   Genes: SGB_006__k141_29131_2 or SGB_006__k141_48981_1

38. 6-methyl-3-oxo-octanoyl-ACP:NADP+ oxidoreductase (rxn05364_c0), EC 1.1.1.100
   H+ + NADPH + 6-methyl-3-oxo-octanoyl-ACP <-> NADP + 6-methyl-3-hydroxy-octanoyl-ACP  (cytosol)
   Genes: SGB_006__k141_29131_2 or SGB_006__k141_48981_1

39. 8-methyl-3-oxo-decanoyl-ACP:NADP+ oxidoreductase (rxn05368_c0), EC 1.1.1.100
   H+ + NADPH + 8-methyl-3-oxo-decanoyl-ACP <-> NADP + 8-methyl-3-hydroxy-decanoyl-ACP  (cytosol)
   Genes: SGB_006__k141_29131_2 or SGB_006__k141_48981_1

40. 10-methyl-3-oxo-dodecanoyl-ACP:NADP+ oxidoreductase (rxn05372_c0), EC 1.1.1.100
   H+ + NADPH + 10-methyl-3-oxo-dodecanoyl-ACP <-> NADP + 10-methyl-3-hydroxy-dodecanoyl-ACP  (cytosol)
   Genes: SGB_006__k141_29131_2 or SGB_006__k141_48981_1

41. 12-methyl-3-oxo-tetra-decanoyl-ACP:NADP+ oxidoreductase (rxn05376_c0), EC 1.1.1.100
   H+ + NADPH + 12-methyl-3-oxo-tetra-decanoyl-ACP <-> NADP + 12-methyl-3-hydroxy-tetra-decanoyl-ACP  (cytosol)
   Genes: SGB_006__k141_29131_2 or SGB_006__k141_48981_1

42. 14-methyl-3-oxo-hexa-decanoyl-ACP:NADP+ oxidoreductase (rxn05380_c0), EC 1.1.1.100
   H+ + NADPH + 14-methyl-3-oxo-hexa-decanoyl-ACP <-> NADP + 14-methyl-3-hydroxy-hexa-decanoyl-ACP  (cytosol)
   Genes: SGB_006__k141_29131_2 or SGB_006__k141_48981_1

43. 5-methyl-3-oxo-hexanoyl-ACP:NADP+ oxidoreductase (rxn05385_c0), EC 1.1.1.100
   H+ + NADPH + 5-methyl-3-oxo-hexanoyl-ACP <-> NADP + 5-methyl-3-hydroxy-hexanoyl-ACP  (cytosol)
   Genes: SGB_006__k141_29131_2 or SGB_006__k141_48981_1

44. 7-methyl-3-oxo-octanoyl-ACP:NADP+ oxidoreductase (rxn05389_c0), EC 1.1.1.100
   H+ + NADPH + 7-methyl-3-oxo-octanoyl-ACP <-> NADP + 7-methyl-3-hydroxy-octanoyl-ACP  (cytosol)
   Genes: SGB_006__k141_29131_2 or SGB_006__k141_48981_1

45. 9-methyl-3-oxo-decanoyl-ACP:NADP+ oxidoreductase (rxn05393_c0), EC 1.1.1.100
   H+ + NADPH + 9-methyl-3-oxo-decanoyl-ACP <-> NADP + 9-methyl-3-hydroxy-decanoyl-ACP  (cytosol)
   Genes: SGB_006__k141_29131_2 or SGB_006__k141_48981_1

46. 11-methyl-3-oxo-dodecanoyl-ACP:NADP+ oxidoreductase (rxn05397_c0), EC 1.1.1.100
   H+ + NADPH + 11-methyl-3-oxo-dodecanoyl-ACP <-> NADP + 11-methyl-3-hydroxy-dodecanoyl-ACP  (cytosol)
   Genes: SGB_006__k141_29131_2 or SGB_006__k141_48981_1

47. 13-methyl-3-oxo-tetra-decanoyl-ACP:NADP+ oxidoreductase (rxn05401_c0), EC 1.1.1.100
   H+ + NADPH + 13-methyl-3-oxo-tetra-decanoyl-ACP <-> NADP + 13-methyl-3-hydroxy-tetra-decanoyl-ACP  (cytosol)
   Genes: SGB_006__k141_29131_2 or SGB_006__k141_48981_1

48. 15-methyl-3-oxo-hexa-decanoyl-ACP:NADP+ oxidoreductase (rxn05405_c0), EC 1.1.1.100
   H+ + NADPH + 15-methyl-3-oxo-hexa-decanoyl-ACP <-> NADP + 15-methyl-3-hydroxy-hexa-decanoyl-ACP  (cytosol)
   Genes: SGB_006__k141_29131_2 or SGB_006__k141_48981_1

49. 4-methyl-3-oxo-pentanoyl-ACP:NADP+ oxidoreductase (rxn05410_c0), EC 1.1.1.100
   H+ + NADPH + 4-methyl-3-oxo-pentanoyl-ACP <-> NADP + 4-methyl-3-hydroxy-pentanoyl-ACP  (cytosol)
   Genes: SGB_006__k141_29131_2 or SGB_006__k141_48981_1

50. 6-methyl-3-oxo-heptanoyl-ACP:NADP+ oxidoreductase (rxn05414_c0), EC 1.1.1.100
   H+ + NADPH + 6-methyl-3-oxo-heptanoyl-ACP <-> NADP + 6-methyl-3-hydroxy-heptanoyl-ACP  (cytosol)
   Genes: SGB_006__k141_29131_2 or SGB_006__k141_48981_1

51. 8-methyl-3-oxo-nonanoyl-ACP:NADP+ oxidoreductase (rxn05418_c0), EC 1.1.1.100
   H+ + NADPH + 8-methyl-3-oxo-nonanoyl-ACP <-> NADP + 8-methyl-3-hydroxy-nonanoyl-ACP  (cytosol)
   Genes: SGB_006__k141_29131_2 or SGB_006__k141_48981_1

52. 10-methyl-3-oxo-undecanoyl-ACP:NADP+ oxidoreductase (rxn05422_c0), EC 1.1.1.100
   H+ + NADPH + 10-methyl-3-oxo-undecanoyl-ACP <-> NADP + 10-methyl-3-hydroxy-undecanoyl-ACP  (cytosol)
   Genes: SGB_006__k141_29131_2 or SGB_006__k141_48981_1

53. 12-methyl-3-oxo-tridecanoyl-ACP:NADP+ oxidoreductase (rxn05426_c0), EC 1.1.1.100
   H+ + NADPH + 12-methyl-3-oxo-tridecanoyl-ACP <-> NADP + 12-methyl-3-hydroxy-tridecanoyl-ACP  (cytosol)
   Genes: SGB_006__k141_29131_2 or SGB_006__k141_48981_1

54. 14-methyl-3-oxo-pentadecanoyl-ACP:NADP+ oxidoreductase (rxn05430_c0), EC 1.1.1.100
   H+ + NADPH + 14-methyl-3-oxo-pentadecanoyl-ACP <-> NADP + 14-methyl-3-hydroxy-pentadecanoyl-ACP  (cytosol)
   Genes: SGB_006__k141_29131_2 or SGB_006__k141_48981_1

55. 3-Hydroxyoctodecanoyl-ACP:NADP+ oxidoreductase (rxn05461_c0), EC 1.1.1.100
   H+ + NADPH + 3-Oxooctodecanoyl-ACP <-> NADP + 3-Hydroxyoctodecanoyl-ACP  (cytosol)
   Genes: SGB_006__k141_29131_2 or SGB_006__k141_48981_1

56. acyl-[acyl-carrier-protein]:NAD+ oxidoreductase (rxn05994_c0), EC 1.3.1.9
   H+ + NADH + trans-2,3-Dehydroacyl-[acyl-carrier protein] -> NAD + Acyl-[acyl-carrier protein]  (cytosol)
   KEGG R01403; MetaNetX MNXR106970

57. (3R)-3-Hydroxypalmitoyl-[acyl-carrier protein] hydro-lyase (rxn06698_c0), EC 4.2.1.59
   R-3-hydroxypalmitoyl-acyl-carrierprotein- <-> H2O + 2-Hexadecenoyl-[acyl-carrier protein]  (cytosol)
   Genes: SGB_006__k141_27592_3 or SGB_006__k141_45597_4 or SGB_006__k141_5325_1

58. rxn07579 (rxn07579_c0), EC 1.3.1.9
   H+ + NADH + (2E)-Octadecenoyl-[acp] -> NAD + Stearoyl-[acyl-carrier protein]  (cytosol)
   KEGG R07765; MetaNetX MNXR111353

59. RXN-9548 (rxn34724_c0), EC 3.1.2.14
   H2O + Stearoyl-[acyl-carrier protein] -> H+ + ACP + ocdca  (cytosol)

60. 3-oxoacyl-[acyl-carrier-protein] synthase (n-C12:1) (rxn07997_c0), EC 2.3.1.179, 2.3.1.41
   H+ + Malonyl-acyl-carrierprotein- + cis-dec-3-enoyl-[acyl-carrier protein] -> CO2 + ACP + 3-oxo-cis-dodec-5-enoyl-[acyl-carrier protein]  (cytosol)
   Genes: SGB_006__k141_29131_1 or SGB_006__k141_39904_1 or SGB_006__k141_48981_3

61. 3-oxoacyl-[acyl-carrier-protein] reductase (n-C12:1) (rxn07987_c0), EC 1.1.1.100
   H+ + NADPH + 3-oxo-cis-dodec-5-enoyl-[acyl-carrier protein] <-> NADP + (R)-3-hydroxy-cis-dodec-5-enoyl-[acyl-carrier protein]  (cytosol)
   Genes: SGB_006__k141_29131_2 or SGB_006__k141_48981_1

62. 3-hydroxyacyl-[acyl-carrier-protein] dehydratase (n-C12:1) (rxn07976_c0), EC 4.2.1.59
   (R)-3-hydroxy-cis-dodec-5-enoyl-[acyl-carrier protein] -> H2O + trans-3-cis-5-dodecenoyl-[acyl-carrier protein]  (cytosol)
   Genes: SGB_006__k141_27592_3 or SGB_006__k141_45597_4 or SGB_006__k141_5325_1

63. enoyl-[acyl-carrier-protein] reductase (NADH) (n-C12:1) (rxn08386_c0), EC 1.3.1.9
   H+ + NADH + trans-3-cis-5-dodecenoyl-[acyl-carrier protein] <-> NAD + cis-dodec-5-enoyl-[acyl-carrier protein]  (cytosol)

64. 3-oxoacyl-[acyl-carrier-protein] synthase (n-C14:1) (rxn07998_c0), EC 2.3.1.179, 2.3.1.41
   H+ + Malonyl-acyl-carrierprotein- + cis-dodec-5-enoyl-[acyl-carrier protein] -> CO2 + ACP + 3-oxo-cis-myristol-7-eoyl-[acyl-carrier protein]  (cytosol)
   Genes: SGB_006__k141_29131_1 or SGB_006__k141_39904_1 or SGB_006__k141_48981_3

65. 3-oxoacyl-[acyl-carrier-protein] reductase (n-C14:1) (rxn07989_c0), EC 1.1.1.100
   H+ + NADPH + 3-oxo-cis-myristol-7-eoyl-[acyl-carrier protein] <-> NADP + (R)-3-hydroxy-cis-myristol-7-eoyl-[acyl-carrier protein]  (cytosol)
   Genes: SGB_006__k141_29131_2 or SGB_006__k141_48981_1

66. 3-hydroxyacyl-[acyl-carrier-protein] dehydratase (n-C14:1) (rxn07977_c0), EC 4.2.1.59
   (R)-3-hydroxy-cis-myristol-7-eoyl-[acyl-carrier protein] -> H2O + trans-3-cis-7-myristoleoyl-[acyl-carrier protein]  (cytosol)
   Genes: SGB_006__k141_27592_3 or SGB_006__k141_45597_4 or SGB_006__k141_5325_1

67. enoyl-[acyl-carrier-protein] reductase (NADH) (n-C14:1) (rxn08390_c0), EC 1.3.1.9
   H+ + NADH + trans-3-cis-7-myristoleoyl-[acyl-carrier protein] <-> NAD + Tetradecenoyl-ACP  (cytosol)

68. 3-oxoacyl-[acyl-carrier-protein] synthase (n-C16:1) (rxn08000_c0), EC 2.3.1.179, 2.3.1.41
   H+ + Malonyl-acyl-carrierprotein- + Tetradecenoyl-ACP -> CO2 + ACP + 3-oxo-cis-palm-9-eoyl-[acyl-carrier protein]  (cytosol)
   Genes: SGB_006__k141_29131_1 or SGB_006__k141_39904_1 or SGB_006__k141_48981_3

69. 3-oxoacyl-[acyl-carrier-protein] reductase (n-C16:1) (rxn07991_c0), EC 1.1.1.100
   H+ + NADPH + 3-oxo-cis-palm-9-eoyl-[acyl-carrier protein] <-> NADP + (R)-3-hydroxy-cis-palm-9-eoyl-[acyl-carrier protein]  (cytosol)
   Genes: SGB_006__k141_29131_2 or SGB_006__k141_48981_1

70. 3-hydroxyacyl-[acyl-carrier-protein] dehydratase (n-C16:1) (rxn07978_c0), EC 4.2.1.59
   (R)-3-hydroxy-cis-palm-9-eoyl-[acyl-carrier protein] -> H2O + trans-3-cis-9-palmitoleoyl-[acyl-carrier protein]  (cytosol)
   Genes: SGB_006__k141_27592_3 or SGB_006__k141_45597_4 or SGB_006__k141_5325_1

71. enoyl-[acyl-carrier-protein] reductase (NADH) (n-C16:1) (rxn08394_c0), EC 1.3.1.9
   H+ + NADH + trans-3-cis-9-palmitoleoyl-[acyl-carrier protein] <-> NAD + Hexadecenoyl-ACP  (cytosol)

72. 3-oxoacyl-[acyl-carrier-protein] synthase (n-C18:1) (rxn08002_c0), EC 2.3.1.179, 2.3.1.41
   H+ + Malonyl-acyl-carrierprotein- + Hexadecenoyl-ACP -> CO2 + ACP + 3-oxo-cis-vacc-11-enoyl-[acyl-carrier protein]  (cytosol)
   Genes: SGB_006__k141_29131_1 or SGB_006__k141_39904_1 or SGB_006__k141_48981_3

73. 3-oxoacyl-[acyl-carrier-protein] reductase (n-C18:1) (rxn07993_c0), EC 1.1.1.100
   H+ + NADPH + 3-oxo-cis-vacc-11-enoyl-[acyl-carrier protein] <-> NADP + (R)-3-hydroxy-cis-vacc-11-enoyl-[acyl-carrier protein]  (cytosol)
   Genes: SGB_006__k141_29131_2 or SGB_006__k141_48981_1

74. 3-hydroxyacyl-[acyl-carrier-protein] dehydratase (n-C18:1) (rxn07980_c0), EC 4.2.1.59
   (R)-3-hydroxy-cis-vacc-11-enoyl-[acyl-carrier protein] -> H2O + trans-3-cis-11-vacceoyl-[acyl-carrier protein]  (cytosol)
   Genes: SGB_006__k141_27592_3 or SGB_006__k141_45597_4 or SGB_006__k141_5325_1

75. enoyl-[acyl-carrier-protein] reductase (NADH) (n-C18:1) (rxn08398_c0), EC 1.3.1.9
   H+ + NADH + trans-3-cis-11-vacceoyl-[acyl-carrier protein] <-> NAD + Octadecenoyl-ACP  (cytosol)

76. fatty-acyl-ACP hydrolase (rxn09456_c0), EC 3.1.2.14
   H2O + Octadecanoyl-ACP -> H+ + ACP + ocdca  (cytosol)

77. b-ketoacyl synthetase (Iso-C14:0) (rxn13667_c0), EC 2.3.1.179, 2.3.1.41
   12 H+ + 8 NADPH + 4 Malonyl-acyl-carrierprotein- + Iso-C6:0 ACP -> 4 H2O + 4 CO2 + 8 NADP + 4 ACP + Iso-C14:0 ACP  (cytosol)
   Genes: SGB_006__k141_29131_1 or SGB_006__k141_39904_1 or SGB_006__k141_48981_3

78. b-ketoacyl synthetase (Iso-C15:0) (rxn13668_c0), EC 2.3.1.179, 2.3.1.41
   12 H+ + 8 NADPH + 4 Malonyl-acyl-carrierprotein- + Iso-C7:0 ACP -> 4 H2O + 4 CO2 + 8 NADP + 4 ACP + iso-C15:0 ACP  (cytosol)
   Genes: SGB_006__k141_29131_1 or SGB_006__k141_39904_1 or SGB_006__k141_48981_3

79. b-ketoacyl synthetase (C15:0) (rxn13669_c0), EC 2.3.1.179, 2.3.1.41
   15 H+ + 10 NADPH + 5 Malonyl-acyl-carrierprotein- + Fatty Acid (n-C5:0 ACP) -> 5 H2O + 5 CO2 + 10 NADP + 5 ACP + pentadecanoyl-ACP (n-C15:0ACP)  (cytosol)
   Genes: SGB_006__k141_29131_1 or SGB_006__k141_39904_1 or SGB_006__k141_48981_3

80. b-ketoacyl synthetase (Iso-C16:0) (rxn13671_c0), EC 2.3.1.179, 2.3.1.41
   15 H+ + 10 NADPH + 5 Malonyl-acyl-carrierprotein- + Iso-C6:0 ACP -> 5 H2O + 5 CO2 + 10 NADP + 5 ACP + Iso-C16:0 ACP  (cytosol)
   Genes: SGB_006__k141_29131_1 or SGB_006__k141_39904_1 or SGB_006__k141_48981_3

81. b-ketoacyl synthetase (C17:0) (rxn13673_c0), EC 2.3.1.179, 2.3.1.41
   18 H+ + 12 NADPH + 6 Malonyl-acyl-carrierprotein- + Fatty Acid (n-C5:0 ACP) -> 6 H2O + 6 CO2 + 12 NADP + 6 ACP + heptadecanoyl-ACP (n-C17:0ACP)  (cytosol)
   Genes: SGB_006__k141_29131_1 or SGB_006__k141_39904_1 or SGB_006__k141_48981_3

Genes: SGB_006__k141_14574_10, SGB_006__k141_26827_2, SGB_006__k141_30010_7, SGB_006__k141_45418_13, SGB_006__k141_46508_5, SGB_006__k141_27592_3, SGB_006__k141_45597_4, SGB_006__k141_5325_1, SGB_006__k141_29131_2, SGB_006__k141_48981_1, SGB_006__k141_13347_2, SGB_006__k141_29131_1, SGB_006__k141_38698_2, SGB_006__k141_39904_1, SGB_006__k141_48981_3, SGB_006__k141_6184_4, SGB_006__k141_8235_1